Xylene degradation in Listeria monocytogenes serotype 4a (strain M7)
Subsystem of Path2Models BMID000000142325, a genome-scale metabolic model of Listeria monocytogenes serotype 4a (strain M7). It holds 3 reactions and 3 genes.
The model assigns no subsystems; reactions are grouped by the KEGG pathway of their KEGG reaction, so a group may be only a fragment of its pathway. Arrows are two-way because the pipeline did not curate directions.

reaction | equation | compartment | EC | gene rule | PMID
MNXR353_i: acetaldehyde:NAD+ oxidoreductase (CoA-acetylating) | H(+) + NADH(2-) + acetyl-CoA(4-) ⇌ CoA + acetaldehyde + NAD(+) | intracellular | 1.2.1.10 | LMM7_1726 | -
MNXR3606_i: propanal:NAD+ oxidoreductase (CoA-acylating) | H(+) + NADH(2-) + propionyl-CoA(4-) ⇌ CoA + NAD(+) + propanal | intracellular | 1.2.1.10, 1.2.1.27 | LMM7_1171 | -
MNXR30526_i: 2-Hydroxy-5-methyl-cis,cis-muconate 2-Oxo-5-methyl-cis-muconate isomerase | 2-Hydroxy-5-methyl-cis,cis-muconate ⇌ 5-methyl-2-oxo-3-hexene-1,6-dioate | intracellular | 5.3.2.- | LMM7_2607 | -